Apolipoprotein A-I (gene APOA1, UniProt P02647, HMDBP01620, locus 11q23-q24); also called Apo-AI, ApoA-I, Apolipoprotein A-I(1-242), Apolipoprotein A1 (part 6 of 36)

Organism: Homo sapiens

Associated metabolites
TG(16:0/20:3n6/18:4(6Z,9Z,12Z,15Z)) (PMID 22576368); TG(16:0/20:3n6/20:4(8Z,11Z,14Z,17Z)) (PMID 22576368); TG(16:0/20:3n6/20:5(5Z,8Z,11Z,14Z,17Z)) (PMID 22576368); TG(16:0/20:3n6/22:5(7Z,10Z,13Z,16Z,19Z)) (PMID 22576368); TG(16:0/20:3n6/22:6(4Z,7Z,10Z,13Z,16Z,19Z)) (PMID 22576368); TG(16:0/20:3n6/O-18:0) (PMID 22576368); TG(16:0/20:4(5Z,8Z,11Z,14Z)/16:0) (PMID 22576368); TG(16:0/20:4(5Z,8Z,11Z,14Z)/18:0) (PMID 22576368); TG(16:0/20:4(5Z,8Z,11Z,14Z)/20:0) (PMID 22576368); TG(16:0/20:4(5Z,8Z,11Z,14Z)/22:0) (PMID 22576368); TG(16:0/20:4(5Z,8Z,11Z,14Z)/24:0) (PMID 22576368); TG(16:0/20:4(5Z,8Z,11Z,14Z)/14:1(9Z)) (PMID 22576368); TG(16:0/20:4(5Z,8Z,11Z,14Z)/16:1(9Z)) (PMID 22576368); TG(16:0/20:4(5Z,8Z,11Z,14Z)/18:1(11Z)) (PMID 22576368); TG(16:0/20:4(5Z,8Z,11Z,14Z)/18:1(9Z)) (PMID 22576368); TG(16:0/20:4(5Z,8Z,11Z,14Z)/20:1(11Z)) (PMID 22576368); TG(16:0/20:4(5Z,8Z,11Z,14Z)/20:3(5Z,8Z,11Z)) (PMID 22576368); TG(16:0/20:4(5Z,8Z,11Z,14Z)/22:1(13Z)) (PMID 22576368); TG(16:0/20:4(5Z,8Z,11Z,14Z)/24:1(15Z)) (PMID 22576368); TG(16:0/20:4(5Z,8Z,11Z,14Z)/18:2(9Z,12Z)) (PMID 22576368); TG(16:0/20:4(5Z,8Z,11Z,14Z)/18:3(6Z,9Z,12Z)) (PMID 22576368); TG(16:0/20:4(5Z,8Z,11Z,14Z)/20:2n6) (PMID 22576368); TG(16:0/20:4(5Z,8Z,11Z,14Z)/20:3n6) (PMID 22576368); TG(16:0/20:4(5Z,8Z,11Z,14Z)/22:2(13Z,16Z)) (PMID 22576368); TG(16:0/20:4(5Z,8Z,11Z,14Z)/22:4(7Z,10Z,13Z,16Z)) (PMID 22576368); TG(16:0/20:4(5Z,8Z,11Z,14Z)/22:5(4Z,7Z,10Z,13Z,16Z)) (PMID 22576368); TG(16:0/20:4(5Z,8Z,11Z,14Z)/18:3(9Z,12Z,15Z)) (PMID 22576368); TG(16:0/20:4(5Z,8Z,11Z,14Z)/18:4(6Z,9Z,12Z,15Z)) (PMID 22576368); TG(16:0/20:4(5Z,8Z,11Z,14Z)/20:4(8Z,11Z,14Z,17Z)) (PMID 22576368); TG(16:0/20:4(5Z,8Z,11Z,14Z)/20:5(5Z,8Z,11Z,14Z,17Z)) (PMID 22576368); TG(16:0/20:4(5Z,8Z,11Z,14Z)/22:5(7Z,10Z,13Z,16Z,19Z)) (PMID 22576368); TG(16:0/20:4(5Z,8Z,11Z,14Z)/22:6(4Z,7Z,10Z,13Z,16Z,19Z)) (PMID 22576368); TG(16:0/20:4(5Z,8Z,11Z,14Z)/O-18:0) (PMID 22576368); TG(16:0/22:2(13Z,16Z)/16:0) (PMID 22576368); TG(16:0/22:2(13Z,16Z)/18:0) (PMID 22576368); TG(16:0/22:2(13Z,16Z)/20:0) (PMID 22576368); TG(16:0/22:2(13Z,16Z)/22:0) (PMID 22576368); TG(16:0/22:2(13Z,16Z)/24:0) (PMID 22576368); TG(16:0/22:2(13Z,16Z)/14:1(9Z)) (PMID 22576368); TG(16:0/22:2(13Z,16Z)/16:1(9Z)) (PMID 22576368); TG(16:0/22:2(13Z,16Z)/18:1(11Z)) (PMID 22576368); TG(16:0/22:2(13Z,16Z)/18:1(9Z)) (PMID 22576368); TG(16:0/22:2(13Z,16Z)/20:1(11Z)) (PMID 22576368); TG(16:0/22:2(13Z,16Z)/20:3(5Z,8Z,11Z)) (PMID 22576368); TG(16:0/22:2(13Z,16Z)/22:1(13Z)) (PMID 22576368); TG(16:0/22:2(13Z,16Z)/24:1(15Z)) (PMID 22576368); TG(16:0/22:2(13Z,16Z)/18:2(9Z,12Z)) (PMID 22576368); TG(16:0/22:2(13Z,16Z)/18:3(6Z,9Z,12Z)) (PMID 22576368); TG(16:0/22:2(13Z,16Z)/20:2n6) (PMID 22576368); TG(16:0/22:2(13Z,16Z)/20:3n6) (PMID 22576368); TG(16:0/22:2(13Z,16Z)/20:4(5Z,8Z,11Z,14Z)) (PMID 22576368); TG(16:0/22:2(13Z,16Z)/22:2(13Z,16Z)) (PMID 22576368); TG(16:0/22:2(13Z,16Z)/22:4(7Z,10Z,13Z,16Z)) (PMID 22576368); TG(16:0/22:2(13Z,16Z)/22:5(4Z,7Z,10Z,13Z,16Z)) (PMID 22576368); TG(16:0/22:2(13Z,16Z)/18:3(9Z,12Z,15Z)) (PMID 22576368); TG(16:0/22:2(13Z,16Z)/18:4(6Z,9Z,12Z,15Z)) (PMID 22576368); TG(16:0/22:2(13Z,16Z)/20:4(8Z,11Z,14Z,17Z)) (PMID 22576368); TG(16:0/22:2(13Z,16Z)/20:5(5Z,8Z,11Z,14Z,17Z)) (PMID 22576368); TG(16:0/22:2(13Z,16Z)/22:5(7Z,10Z,13Z,16Z,19Z)) (PMID 22576368); TG(16:0/22:2(13Z,16Z)/22:6(4Z,7Z,10Z,13Z,16Z,19Z)) (PMID 22576368); TG(16:0/22:2(13Z,16Z)/O-18:0) (PMID 22576368); TG(16:0/22:4(7Z,10Z,13Z,16Z)/16:0) (PMID 22576368); TG(16:0/22:4(7Z,10Z,13Z,16Z)/18:0) (PMID 22576368); TG(16:0/22:4(7Z,10Z,13Z,16Z)/20:0) (PMID 22576368); TG(16:0/22:4(7Z,10Z,13Z,16Z)/22:0) (PMID 22576368); TG(16:0/22:4(7Z,10Z,13Z,16Z)/24:0) (PMID 22576368); TG(16:0/22:4(7Z,10Z,13Z,16Z)/14:1(9Z)) (PMID 22576368); TG(16:0/22:4(7Z,10Z,13Z,16Z)/16:1(9Z)) (PMID 22576368); TG(16:0/22:4(7Z,10Z,13Z,16Z)/18:1(11Z)) (PMID 22576368); TG(16:0/22:4(7Z,10Z,13Z,16Z)/18:1(9Z)) (PMID 22576368); TG(16:0/22:4(7Z,10Z,13Z,16Z)/20:1(11Z)) (PMID 22576368); TG(16:0/22:4(7Z,10Z,13Z,16Z)/20:3(5Z,8Z,11Z)) (PMID 22576368); TG(16:0/22:4(7Z,10Z,13Z,16Z)/22:1(13Z)) (PMID 22576368); TG(16:0/22:4(7Z,10Z,13Z,16Z)/24:1(15Z)) (PMID 22576368); TG(16:0/22:4(7Z,10Z,13Z,16Z)/18:2(9Z,12Z)) (PMID 22576368); TG(16:0/22:4(7Z,10Z,13Z,16Z)/18:3(6Z,9Z,12Z)) (PMID 22576368); TG(16:0/22:4(7Z,10Z,13Z,16Z)/20:2n6) (PMID 22576368); TG(16:0/22:4(7Z,10Z,13Z,16Z)/20:3n6) (PMID 22576368); TG(16:0/22:4(7Z,10Z,13Z,16Z)/20:4(5Z,8Z,11Z,14Z)) (PMID 22576368); TG(16:0/22:4(7Z,10Z,13Z,16Z)/22:2(13Z,16Z)) (PMID 22576368); TG(16:0/22:4(7Z,10Z,13Z,16Z)/22:4(7Z,10Z,13Z,16Z)) (PMID 22576368); TG(16:0/22:4(7Z,10Z,13Z,16Z)/22:5(4Z,7Z,10Z,13Z,16Z)) (PMID 22576368); TG(16:0/22:4(7Z,10Z,13Z,16Z)/18:3(9Z,12Z,15Z)) (PMID 22576368); TG(16:0/22:4(7Z,10Z,13Z,16Z)/18:4(6Z,9Z,12Z,15Z)) (PMID 22576368); TG(16:0/22:4(7Z,10Z,13Z,16Z)/20:4(8Z,11Z,14Z,17Z)) (PMID 22576368); TG(16:0/22:4(7Z,10Z,13Z,16Z)/20:5(5Z,8Z,11Z,14Z,17Z)) (PMID 22576368); TG(16:0/22:4(7Z,10Z,13Z,16Z)/22:5(7Z,10Z,13Z,16Z,19Z)) (PMID 22576368); TG(16:0/22:4(7Z,10Z,13Z,16Z)/22:6(4Z,7Z,10Z,13Z,16Z,19Z)) (PMID 22576368); TG(16:0/22:4(7Z,10Z,13Z,16Z)/O-18:0) (PMID 22576368); TG(16:0/22:5(4Z,7Z,10Z,13Z,16Z)/16:0) (PMID 22576368); TG(16:0/22:5(4Z,7Z,10Z,13Z,16Z)/18:0) (PMID 22576368); TG(16:0/22:5(4Z,7Z,10Z,13Z,16Z)/20:0) (PMID 22576368); TG(16:0/22:5(4Z,7Z,10Z,13Z,16Z)/22:0) (PMID 22576368); TG(16:0/22:5(4Z,7Z,10Z,13Z,16Z)/24:0) (PMID 22576368); TG(16:0/22:5(4Z,7Z,10Z,13Z,16Z)/14:1(9Z)) (PMID 22576368); TG(16:0/22:5(4Z,7Z,10Z,13Z,16Z)/16:1(9Z)) (PMID 22576368); TG(16:0/22:5(4Z,7Z,10Z,13Z,16Z)/18:1(11Z)) (PMID 22576368); TG(16:0/22:5(4Z,7Z,10Z,13Z,16Z)/18:1(9Z)) (PMID 22576368); TG(16:0/22:5(4Z,7Z,10Z,13Z,16Z)/20:1(11Z)) (PMID 22576368); TG(16:0/22:5(4Z,7Z,10Z,13Z,16Z)/20:3(5Z,8Z,11Z)) (PMID 22576368); TG(16:0/22:5(4Z,7Z,10Z,13Z,16Z)/22:1(13Z)) (PMID 22576368); TG(16:0/22:5(4Z,7Z,10Z,13Z,16Z)/24:1(15Z)) (PMID 22576368); TG(16:0/22:5(4Z,7Z,10Z,13Z,16Z)/18:2(9Z,12Z)) (PMID 22576368); TG(16:0/22:5(4Z,7Z,10Z,13Z,16Z)/18:3(6Z,9Z,12Z)) (PMID 22576368); TG(16:0/22:5(4Z,7Z,10Z,13Z,16Z)/20:2n6) (PMID 22576368); TG(16:0/22:5(4Z,7Z,10Z,13Z,16Z)/20:3n6) (PMID 22576368); TG(16:0/22:5(4Z,7Z,10Z,13Z,16Z)/20:4(5Z,8Z,11Z,14Z)) (PMID 22576368); TG(16:0/22:5(4Z,7Z,10Z,13Z,16Z)/22:2(13Z,16Z)) (PMID 22576368); TG(16:0/22:5(4Z,7Z,10Z,13Z,16Z)/22:4(7Z,10Z,13Z,16Z)) (PMID 22576368); TG(16:0/22:5(4Z,7Z,10Z,13Z,16Z)/22:5(4Z,7Z,10Z,13Z,16Z)) (PMID 22576368); TG(16:0/22:5(4Z,7Z,10Z,13Z,16Z)/18:3(9Z,12Z,15Z)) (PMID 22576368); TG(16:0/22:5(4Z,7Z,10Z,13Z,16Z)/18:4(6Z,9Z,12Z,15Z)) (PMID 22576368); TG(16:0/22:5(4Z,7Z,10Z,13Z,16Z)/20:4(8Z,11Z,14Z,17Z)) (PMID 22576368); TG(16:0/22:5(4Z,7Z,10Z,13Z,16Z)/20:5(5Z,8Z,11Z,14Z,17Z)) (PMID 22576368); TG(16:0/22:5(4Z,7Z,10Z,13Z,16Z)/22:5(7Z,10Z,13Z,16Z,19Z)) (PMID 22576368); TG(16:0/22:5(4Z,7Z,10Z,13Z,16Z)/22:6(4Z,7Z,10Z,13Z,16Z,19Z)) (PMID 22576368); TG(16:0/22:5(4Z,7Z,10Z,13Z,16Z)/O-18:0) (PMID 22576368); TG(16:0/18:3(9Z,12Z,15Z)/16:0) (PMID 22576368); TG(16:0/18:3(9Z,12Z,15Z)/18:0) (PMID 22576368); TG(16:0/18:3(9Z,12Z,15Z)/20:0) (PMID 22576368); TG(16:0/18:3(9Z,12Z,15Z)/22:0) (PMID 22576368); TG(16:0/18:3(9Z,12Z,15Z)/24:0) (PMID 22576368); TG(16:0/18:3(9Z,12Z,15Z)/14:1(9Z)) (PMID 22576368); TG(16:0/18:3(9Z,12Z,15Z)/16:1(9Z)) (PMID 22576368); TG(16:0/18:3(9Z,12Z,15Z)/18:1(11Z)) (PMID 22576368); TG(16:0/18:3(9Z,12Z,15Z)/18:1(9Z)) (PMID 22576368); TG(16:0/18:3(9Z,12Z,15Z)/20:1(11Z)) (PMID 22576368); TG(16:0/18:3(9Z,12Z,15Z)/20:3(5Z,8Z,11Z)) (PMID 22576368); TG(16:0/18:3(9Z,12Z,15Z)/22:1(13Z)) (PMID 22576368); TG(16:0/18:3(9Z,12Z,15Z)/24:1(15Z)) (PMID 22576368); TG(16:0/18:3(9Z,12Z,15Z)/18:2(9Z,12Z)) (PMID 22576368); TG(16:0/18:3(9Z,12Z,15Z)/18:3(6Z,9Z,12Z)) (PMID 22576368); TG(16:0/18:3(9Z,12Z,15Z)/20:2n6) (PMID 22576368); TG(16:0/18:3(9Z,12Z,15Z)/20:3n6) (PMID 22576368); TG(16:0/18:3(9Z,12Z,15Z)/20:4(5Z,8Z,11Z,14Z)) (PMID 22576368); TG(16:0/18:3(9Z,12Z,15Z)/22:2(13Z,16Z)) (PMID 22576368); TG(16:0/18:3(9Z,12Z,15Z)/22:4(7Z,10Z,13Z,16Z)) (PMID 22576368); TG(16:0/18:3(9Z,12Z,15Z)/22:5(4Z,7Z,10Z,13Z,16Z)) (PMID 22576368); TG(16:0/18:3(9Z,12Z,15Z)/18:3(9Z,12Z,15Z)) (PMID 22576368); TG(16:0/18:3(9Z,12Z,15Z)/18:4(6Z,9Z,12Z,15Z)) (PMID 22576368); TG(16:0/18:3(9Z,12Z,15Z)/20:4(8Z,11Z,14Z,17Z)) (PMID 22576368); TG(16:0/18:3(9Z,12Z,15Z)/20:5(5Z,8Z,11Z,14Z,17Z)) (PMID 22576368); TG(16:0/18:3(9Z,12Z,15Z)/22:5(7Z,10Z,13Z,16Z,19Z)) (PMID 22576368); TG(16:0/18:3(9Z,12Z,15Z)/22:6(4Z,7Z,10Z,13Z,16Z,19Z)) (PMID 22576368); TG(16:0/18:3(9Z,12Z,15Z)/O-18:0) (PMID 22576368); TG(16:0/18:4(6Z,9Z,12Z,15Z)/16:0) (PMID 22576368); TG(16:0/18:4(6Z,9Z,12Z,15Z)/18:0) (PMID 22576368); TG(16:0/18:4(6Z,9Z,12Z,15Z)/20:0) (PMID 22576368); TG(16:0/18:4(6Z,9Z,12Z,15Z)/22:0) (PMID 22576368); TG(16:0/18:4(6Z,9Z,12Z,15Z)/24:0) (PMID 22576368); TG(16:0/18:4(6Z,9Z,12Z,15Z)/14:1(9Z)) (PMID 22576368); TG(16:0/18:4(6Z,9Z,12Z,15Z)/16:1(9Z)) (PMID 22576368); TG(16:0/18:4(6Z,9Z,12Z,15Z)/18:1(11Z)) (PMID 22576368); TG(16:0/18:4(6Z,9Z,12Z,15Z)/18:1(9Z)) (PMID 22576368); TG(16:0/18:4(6Z,9Z,12Z,15Z)/20:1(11Z)) (PMID 22576368); TG(16:0/18:4(6Z,9Z,12Z,15Z)/20:3(5Z,8Z,11Z)) (PMID 22576368); TG(16:0/18:4(6Z,9Z,12Z,15Z)/22:1(13Z)) (PMID 22576368); TG(16:0/18:4(6Z,9Z,12Z,15Z)/24:1(15Z)) (PMID 22576368); TG(16:0/18:4(6Z,9Z,12Z,15Z)/18:2(9Z,12Z)) (PMID 22576368); TG(16:0/18:4(6Z,9Z,12Z,15Z)/18:3(6Z,9Z,12Z)) (PMID 22576368); TG(16:0/18:4(6Z,9Z,12Z,15Z)/20:2n6) (PMID 22576368); TG(16:0/18:4(6Z,9Z,12Z,15Z)/20:3n6) (PMID 22576368); TG(16:0/18:4(6Z,9Z,12Z,15Z)/20:4(5Z,8Z,11Z,14Z)) (PMID 22576368); TG(16:0/18:4(6Z,9Z,12Z,15Z)/22:2(13Z,16Z)) (PMID 22576368); TG(16:0/18:4(6Z,9Z,12Z,15Z)/22:4(7Z,10Z,13Z,16Z)) (PMID 22576368); TG(16:0/18:4(6Z,9Z,12Z,15Z)/22:5(4Z,7Z,10Z,13Z,16Z)) (PMID 22576368); TG(16:0/18:4(6Z,9Z,12Z,15Z)/18:3(9Z,12Z,15Z)) (PMID 22576368); TG(16:0/18:4(6Z,9Z,12Z,15Z)/18:4(6Z,9Z,12Z,15Z)) (PMID 22576368); TG(16:0/18:4(6Z,9Z,12Z,15Z)/20:4(8Z,11Z,14Z,17Z)) (PMID 22576368); TG(16:0/18:4(6Z,9Z,12Z,15Z)/20:5(5Z,8Z,11Z,14Z,17Z)) (PMID 22576368); TG(16:0/18:4(6Z,9Z,12Z,15Z)/22:5(7Z,10Z,13Z,16Z,19Z)) (PMID 22576368); TG(16:0/18:4(6Z,9Z,12Z,15Z)/22:6(4Z,7Z,10Z,13Z,16Z,19Z)) (PMID 22576368); TG(16:0/18:4(6Z,9Z,12Z,15Z)/O-18:0) (PMID 22576368); TG(16:0/20:4(8Z,11Z,14Z,17Z)/16:0) (PMID 22576368); TG(16:0/20:4(8Z,11Z,14Z,17Z)/18:0) (PMID 22576368); TG(16:0/20:4(8Z,11Z,14Z,17Z)/20:0) (PMID 22576368); TG(16:0/20:4(8Z,11Z,14Z,17Z)/22:0) (PMID 22576368); TG(16:0/20:4(8Z,11Z,14Z,17Z)/24:0) (PMID 22576368); TG(16:0/20:4(8Z,11Z,14Z,17Z)/14:1(9Z)) (PMID 22576368); TG(16:0/20:4(8Z,11Z,14Z,17Z)/16:1(9Z)) (PMID 22576368); TG(16:0/20:4(8Z,11Z,14Z,17Z)/18:1(11Z)) (PMID 22576368); TG(16:0/20:4(8Z,11Z,14Z,17Z)/18:1(9Z)) (PMID 22576368); TG(16:0/20:4(8Z,11Z,14Z,17Z)/20:1(11Z)) (PMID 22576368); TG(16:0/20:4(8Z,11Z,14Z,17Z)/20:3(5Z,8Z,11Z)) (PMID 22576368); TG(16:0/20:4(8Z,11Z,14Z,17Z)/22:1(13Z)) (PMID 22576368); TG(16:0/20:4(8Z,11Z,14Z,17Z)/24:1(15Z)) (PMID 22576368); TG(16:0/20:4(8Z,11Z,14Z,17Z)/18:2(9Z,12Z)) (PMID 22576368); TG(16:0/20:4(8Z,11Z,14Z,17Z)/18:3(6Z,9Z,12Z)) (PMID 22576368); TG(16:0/20:4(8Z,11Z,14Z,17Z)/20:2n6) (PMID 22576368); TG(16:0/20:4(8Z,11Z,14Z,17Z)/20:3n6) (PMID 22576368); TG(16:0/20:4(8Z,11Z,14Z,17Z)/20:4(5Z,8Z,11Z,14Z)) (PMID 22576368); TG(16:0/20:4(8Z,11Z,14Z,17Z)/22:2(13Z,16Z)) (PMID 22576368); TG(16:0/20:4(8Z,11Z,14Z,17Z)/22:4(7Z,10Z,13Z,16Z)) (PMID 22576368); TG(16:0/20:4(8Z,11Z,14Z,17Z)/22:5(4Z,7Z,10Z,13Z,16Z)) (PMID 22576368); TG(16:0/20:4(8Z,11Z,14Z,17Z)/18:3(9Z,12Z,15Z)) (PMID 22576368); TG(16:0/20:4(8Z,11Z,14Z,17Z)/18:4(6Z,9Z,12Z,15Z)) (PMID 22576368); TG(16:0/20:4(8Z,11Z,14Z,17Z)/20:4(8Z,11Z,14Z,17Z)) (PMID 22576368); TG(16:0/20:4(8Z,11Z,14Z,17Z)/20:5(5Z,8Z,11Z,14Z,17Z)) (PMID 22576368); TG(16:0/20:4(8Z,11Z,14Z,17Z)/22:5(7Z,10Z,13Z,16Z,19Z)) (PMID 22576368); TG(16:0/20:4(8Z,11Z,14Z,17Z)/22:6(4Z,7Z,10Z,13Z,16Z,19Z)) (PMID 22576368); TG(16:0/20:4(8Z,11Z,14Z,17Z)/O-18:0) (PMID 22576368); TG(16:0/20:5(5Z,8Z,11Z,14Z,17Z)/16:0) (PMID 22576368); TG(16:0/20:5(5Z,8Z,11Z,14Z,17Z)/18:0) (PMID 22576368); TG(16:0/20:5(5Z,8Z,11Z,14Z,17Z)/20:0) (PMID 22576368); TG(16:0/20:5(5Z,8Z,11Z,14Z,17Z)/22:0) (PMID 22576368); TG(16:0/20:5(5Z,8Z,11Z,14Z,17Z)/24:0) (PMID 22576368); TG(16:0/20:5(5Z,8Z,11Z,14Z,17Z)/14:1(9Z)) (PMID 22576368); TG(16:0/20:5(5Z,8Z,11Z,14Z,17Z)/16:1(9Z)) (PMID 22576368); TG(16:0/20:5(5Z,8Z,11Z,14Z,17Z)/18:1(11Z)) (PMID 22576368); TG(16:0/20:5(5Z,8Z,11Z,14Z,17Z)/18:1(9Z)) (PMID 22576368); TG(16:0/20:5(5Z,8Z,11Z,14Z,17Z)/20:1(11Z)) (PMID 22576368); TG(16:0/20:5(5Z,8Z,11Z,14Z,17Z)/20:3(5Z,8Z,11Z)) (PMID 22576368); TG(16:0/20:5(5Z,8Z,11Z,14Z,17Z)/22:1(13Z)) (PMID 22576368); TG(16:0/20:5(5Z,8Z,11Z,14Z,17Z)/24:1(15Z)) (PMID 22576368); TG(16:0/20:5(5Z,8Z,11Z,14Z,17Z)/18:2(9Z,12Z)) (PMID 22576368); TG(16:0/20:5(5Z,8Z,11Z,14Z,17Z)/18:3(6Z,9Z,12Z)) (PMID 22576368); TG(16:0/20:5(5Z,8Z,11Z,14Z,17Z)/20:2n6) (PMID 22576368); TG(16:0/20:5(5Z,8Z,11Z,14Z,17Z)/20:3n6) (PMID 22576368); TG(16:0/20:5(5Z,8Z,11Z,14Z,17Z)/20:4(5Z,8Z,11Z,14Z)) (PMID 22576368); TG(16:0/20:5(5Z,8Z,11Z,14Z,17Z)/22:2(13Z,16Z)) (PMID 22576368); TG(16:0/20:5(5Z,8Z,11Z,14Z,17Z)/22:4(7Z,10Z,13Z,16Z)) (PMID 22576368); TG(16:0/20:5(5Z,8Z,11Z,14Z,17Z)/22:5(4Z,7Z,10Z,13Z,16Z)) (PMID 22576368); TG(16:0/20:5(5Z,8Z,11Z,14Z,17Z)/18:3(9Z,12Z,15Z)) (PMID 22576368); TG(16:0/20:5(5Z,8Z,11Z,14Z,17Z)/18:4(6Z,9Z,12Z,15Z)) (PMID 22576368); TG(16:0/20:5(5Z,8Z,11Z,14Z,17Z)/20:4(8Z,11Z,14Z,17Z)) (PMID 22576368); TG(16:0/20:5(5Z,8Z,11Z,14Z,17Z)/20:5(5Z,8Z,11Z,14Z,17Z)) (PMID 22576368); TG(16:0/20:5(5Z,8Z,11Z,14Z,17Z)/22:5(7Z,10Z,13Z,16Z,19Z)) (PMID 22576368); TG(16:0/20:5(5Z,8Z,11Z,14Z,17Z)/22:6(4Z,7Z,10Z,13Z,16Z,19Z)) (PMID 22576368); TG(16:0/20:5(5Z,8Z,11Z,14Z,17Z)/O-18:0) (PMID 22576368); TG(16:0/22:5(7Z,10Z,13Z,16Z,19Z)/16:0) (PMID 22576368); TG(16:0/22:5(7Z,10Z,13Z,16Z,19Z)/18:0) (PMID 22576368); TG(16:0/22:5(7Z,10Z,13Z,16Z,19Z)/20:0) (PMID 22576368); TG(16:0/22:5(7Z,10Z,13Z,16Z,19Z)/22:0) (PMID 22576368); TG(16:0/22:5(7Z,10Z,13Z,16Z,19Z)/24:0) (PMID 22576368); TG(16:0/22:5(7Z,10Z,13Z,16Z,19Z)/14:1(9Z)) (PMID 22576368); TG(16:0/22:5(7Z,10Z,13Z,16Z,19Z)/16:1(9Z)) (PMID 22576368); TG(16:0/22:5(7Z,10Z,13Z,16Z,19Z)/18:1(11Z)) (PMID 22576368); TG(16:0/22:5(7Z,10Z,13Z,16Z,19Z)/18:1(9Z)) (PMID 22576368); TG(16:0/22:5(7Z,10Z,13Z,16Z,19Z)/20:1(11Z)) (PMID 22576368); TG(16:0/22:5(7Z,10Z,13Z,16Z,19Z)/20:3(5Z,8Z,11Z)) (PMID 22576368); TG(16:0/22:5(7Z,10Z,13Z,16Z,19Z)/22:1(13Z)) (PMID 22576368); TG(16:0/22:5(7Z,10Z,13Z,16Z,19Z)/24:1(15Z)) (PMID 22576368); TG(16:0/22:5(7Z,10Z,13Z,16Z,19Z)/18:2(9Z,12Z)) (PMID 22576368); TG(16:0/22:5(7Z,10Z,13Z,16Z,19Z)/18:3(6Z,9Z,12Z)) (PMID 22576368); TG(16:0/22:5(7Z,10Z,13Z,16Z,19Z)/20:2n6) (PMID 22576368); TG(16:0/22:5(7Z,10Z,13Z,16Z,19Z)/20:3n6) (PMID 22576368); TG(16:0/22:5(7Z,10Z,13Z,16Z,19Z)/20:4(5Z,8Z,11Z,14Z)) (PMID 22576368); TG(16:0/22:5(7Z,10Z,13Z,16Z,19Z)/22:2(13Z,16Z)) (PMID 22576368); TG(16:0/22:5(7Z,10Z,13Z,16Z,19Z)/22:4(7Z,10Z,13Z,16Z)) (PMID 22576368); TG(16:0/22:5(7Z,10Z,13Z,16Z,19Z)/22:5(4Z,7Z,10Z,13Z,16Z)) (PMID 22576368); TG(16:0/22:5(7Z,10Z,13Z,16Z,19Z)/18:3(9Z,12Z,15Z)) (PMID 22576368); TG(16:0/22:5(7Z,10Z,13Z,16Z,19Z)/18:4(6Z,9Z,12Z,15Z)) (PMID 22576368); TG(16:0/22:5(7Z,10Z,13Z,16Z,19Z)/20:4(8Z,11Z,14Z,17Z)) (PMID 22576368); TG(16:0/22:5(7Z,10Z,13Z,16Z,19Z)/20:5(5Z,8Z,11Z,14Z,17Z)) (PMID 22576368); TG(16:0/22:5(7Z,10Z,13Z,16Z,19Z)/22:5(7Z,10Z,13Z,16Z,19Z)) (PMID 22576368); TG(16:0/22:5(7Z,10Z,13Z,16Z,19Z)/22:6(4Z,7Z,10Z,13Z,16Z,19Z)) (PMID 22576368); TG(16:0/22:5(7Z,10Z,13Z,16Z,19Z)/O-18:0) (PMID 22576368); TG(16:0/22:6(4Z,7Z,10Z,13Z,16Z,19Z)/16:0) (PMID 22576368); TG(16:0/22:6(4Z,7Z,10Z,13Z,16Z,19Z)/18:0) (PMID 22576368); TG(16:0/22:6(4Z,7Z,10Z,13Z,16Z,19Z)/20:0) (PMID 22576368); TG(16:0/22:6(4Z,7Z,10Z,13Z,16Z,19Z)/22:0) (PMID 22576368); TG(16:0/22:6(4Z,7Z,10Z,13Z,16Z,19Z)/24:0) (PMID 22576368); TG(16:0/22:6(4Z,7Z,10Z,13Z,16Z,19Z)/14:1(9Z)) (PMID 22576368); TG(16:0/22:6(4Z,7Z,10Z,13Z,16Z,19Z)/16:1(9Z)) (PMID 22576368); TG(16:0/22:6(4Z,7Z,10Z,13Z,16Z,19Z)/18:1(11Z)) (PMID 22576368); TG(16:0/22:6(4Z,7Z,10Z,13Z,16Z,19Z)/18:1(9Z)) (PMID 22576368); TG(16:0/22:6(4Z,7Z,10Z,13Z,16Z,19Z)/20:1(11Z)) (PMID 22576368); TG(16:0/22:6(4Z,7Z,10Z,13Z,16Z,19Z)/20:3(5Z,8Z,11Z)) (PMID 22576368); TG(16:0/22:6(4Z,7Z,10Z,13Z,16Z,19Z)/22:1(13Z)) (PMID 22576368); TG(16:0/22:6(4Z,7Z,10Z,13Z,16Z,19Z)/24:1(15Z)) (PMID 22576368); TG(16:0/22:6(4Z,7Z,10Z,13Z,16Z,19Z)/18:2(9Z,12Z)) (PMID 22576368); TG(16:0/22:6(4Z,7Z,10Z,13Z,16Z,19Z)/18:3(6Z,9Z,12Z)) (PMID 22576368); TG(16:0/22:6(4Z,7Z,10Z,13Z,16Z,19Z)/20:2n6) (PMID 22576368); TG(16:0/22:6(4Z,7Z,10Z,13Z,16Z,19Z)/20:3n6) (PMID 22576368); TG(16:0/22:6(4Z,7Z,10Z,13Z,16Z,19Z)/20:4(5Z,8Z,11Z,14Z)) (PMID 22576368); TG(16:0/22:6(4Z,7Z,10Z,13Z,16Z,19Z)/22:2(13Z,16Z)) (PMID 22576368); TG(16:0/22:6(4Z,7Z,10Z,13Z,16Z,19Z)/22:4(7Z,10Z,13Z,16Z)) (PMID 22576368); TG(16:0/22:6(4Z,7Z,10Z,13Z,16Z,19Z)/22:5(4Z,7Z,10Z,13Z,16Z)) (PMID 22576368); TG(16:0/22:6(4Z,7Z,10Z,13Z,16Z,19Z)/18:3(9Z,12Z,15Z)) (PMID 22576368); TG(16:0/22:6(4Z,7Z,10Z,13Z,16Z,19Z)/18:4(6Z,9Z,12Z,15Z)) (PMID 22576368); TG(16:0/22:6(4Z,7Z,10Z,13Z,16Z,19Z)/20:4(8Z,11Z,14Z,17Z)) (PMID 22576368); TG(16:0/22:6(4Z,7Z,10Z,13Z,16Z,19Z)/20:5(5Z,8Z,11Z,14Z,17Z)) (PMID 22576368); TG(16:0/22:6(4Z,7Z,10Z,13Z,16Z,19Z)/22:5(7Z,10Z,13Z,16Z,19Z)) (PMID 22576368); TG(16:0/22:6(4Z,7Z,10Z,13Z,16Z,19Z)/22:6(4Z,7Z,10Z,13Z,16Z,19Z)) (PMID 22576368); TG(16:0/22:6(4Z,7Z,10Z,13Z,16Z,19Z)/O-18:0) (PMID 22576368); TG(16:0/O-18:0/16:0) (PMID 22576368); TG(16:0/O-18:0/18:0) (PMID 22576368); TG(16:0/O-18:0/20:0) (PMID 22576368); TG(16:0/O-18:0/22:0) (PMID 22576368); TG(16:0/O-18:0/24:0) (PMID 22576368); TG(16:0/O-18:0/14:1(9Z)) (PMID 22576368); TG(16:0/O-18:0/16:1(9Z)) (PMID 22576368); TG(16:0/O-18:0/18:1(11Z)) (PMID 22576368); TG(16:0/O-18:0/18:1(9Z)) (PMID 22576368); TG(16:0/O-18:0/20:1(11Z)) (PMID 22576368); TG(16:0/O-18:0/20:3(5Z,8Z,11Z)) (PMID 22576368); TG(16:0/O-18:0/22:1(13Z)) (PMID 22576368); TG(16:0/O-18:0/24:1(15Z)) (PMID 22576368); TG(16:0/O-18:0/18:2(9Z,12Z)) (PMID 22576368); TG(16:0/O-18:0/18:3(6Z,9Z,12Z)) (PMID 22576368); TG(16:0/O-18:0/20:2n6) (PMID 22576368); TG(16:0/O-18:0/20:3n6) (PMID 22576368); TG(16:0/O-18:0/20:4(5Z,8Z,11Z,14Z)) (PMID 22576368); TG(16:0/O-18:0/22:2(13Z,16Z)) (PMID 22576368); TG(16:0/O-18:0/22:4(7Z,10Z,13Z,16Z)) (PMID 22576368); TG(16:0/O-18:0/22:5(4Z,7Z,10Z,13Z,16Z)) (PMID 22576368); TG(16:0/O-18:0/18:3(9Z,12Z,15Z)) (PMID 22576368); TG(16:0/O-18:0/18:4(6Z,9Z,12Z,15Z)) (PMID 22576368); TG(16:0/O-18:0/20:4(8Z,11Z,14Z,17Z)) (PMID 22576368); TG(16:0/O-18:0/20:5(5Z,8Z,11Z,14Z,17Z)) (PMID 22576368); TG(16:0/O-18:0/22:5(7Z,10Z,13Z,16Z,19Z)) (PMID 22576368); TG(16:0/O-18:0/22:6(4Z,7Z,10Z,13Z,16Z,19Z)) (PMID 22576368); TG(18:0/14:0/20:0) (PMID 22576368); TG(18:0/14:0/22:0) (PMID 22576368); TG(18:0/14:0/24:0) (PMID 22576368); TG(18:0/14:0/14:1(9Z)) (PMID 22576368); TG(18:0/14:0/20:1(11Z)) (PMID 22576368); TG(18:0/14:0/20:3(5Z,8Z,11Z)) (PMID 22576368); TG(18:0/14:0/22:1(13Z)) (PMID 22576368); TG(18:0/14:0/24:1(15Z)) (PMID 22576368); TG(18:0/14:0/18:3(6Z,9Z,12Z)) (PMID 22576368); TG(18:0/14:0/20:2n6) (PMID 22576368); TG(18:0/14:0/20:3n6) (PMID 22576368); TG(18:0/14:0/20:4(5Z,8Z,11Z,14Z)) (PMID 22576368); TG(18:0/14:0/22:2(13Z,16Z)) (PMID 22576368); TG(18:0/14:0/22:4(7Z,10Z,13Z,16Z)) (PMID 22576368); TG(18:0/14:0/22:5(4Z,7Z,10Z,13Z,16Z)) (PMID 22576368); TG(18:0/14:0/18:3(9Z,12Z,15Z)) (PMID 22576368); TG(18:0/14:0/18:4(6Z,9Z,12Z,15Z)) (PMID 22576368); TG(18:0/14:0/20:4(8Z,11Z,14Z,17Z)) (PMID 22576368); TG(18:0/14:0/20:5(5Z,8Z,11Z,14Z,17Z)) (PMID 22576368); TG(18:0/14:0/22:5(7Z,10Z,13Z,16Z,19Z)) (PMID 22576368); TG(18:0/14:0/22:6(4Z,7Z,10Z,13Z,16Z,19Z)) (PMID 22576368); TG(18:0/14:0/O-18:0) (PMID 22576368); TG(18:0/15:0/18:0) (PMID 22576368); TG(18:0/15:0/20:0) (PMID 22576368); TG(18:0/15:0/22:0) (PMID 22576368); TG(18:0/15:0/24:0) (PMID 22576368); TG(18:0/15:0/14:1(9Z)) (PMID 22576368); TG(18:0/15:0/16:1(9Z)) (PMID 22576368); TG(18:0/15:0/18:1(11Z)) (PMID 22576368); TG(18:0/15:0/18:1(9Z)) (PMID 22576368); TG(18:0/15:0/20:1(11Z)) (PMID 22576368); TG(18:0/15:0/20:3(5Z,8Z,11Z)) (PMID 22576368); TG(18:0/15:0/22:1(13Z)) (PMID 22576368); TG(18:0/15:0/24:1(15Z)) (PMID 22576368); TG(18:0/15:0/18:2(9Z,12Z)) (PMID 22576368); TG(18:0/15:0/18:3(6Z,9Z,12Z)) (PMID 22576368); TG(18:0/15:0/20:2n6) (PMID 22576368); TG(18:0/15:0/20:3n6) (PMID 22576368); TG(18:0/15:0/20:4(5Z,8Z,11Z,14Z)) (PMID 22576368); TG(18:0/15:0/22:2(13Z,16Z)) (PMID 22576368); TG(18:0/15:0/22:4(7Z,10Z,13Z,16Z)) (PMID 22576368); TG(18:0/15:0/22:5(4Z,7Z,10Z,13Z,16Z)) (PMID 22576368); TG(18:0/15:0/18:3(9Z,12Z,15Z)) (PMID 22576368); TG(18:0/15:0/18:4(6Z,9Z,12Z,15Z)) (PMID 22576368); TG(18:0/15:0/20:4(8Z,11Z,14Z,17Z)) (PMID 22576368); TG(18:0/15:0/20:5(5Z,8Z,11Z,14Z,17Z)) (PMID 22576368); TG(18:0/15:0/22:5(7Z,10Z,13Z,16Z,19Z)) (PMID 22576368); TG(18:0/15:0/22:6(4Z,7Z,10Z,13Z,16Z,19Z)) (PMID 22576368); TG(18:0/15:0/O-18:0) (PMID 22576368); TG(18:0/16:0/18:0) (PMID 22576368); TG(18:0/16:0/20:0) (PMID 22576368); TG(18:0/16:0/22:0) (PMID 22576368); TG(18:0/16:0/24:0) (PMID 22576368); TG(18:0/16:0/14:1(9Z)) (PMID 22576368); TG(18:0/16:0/16:1(9Z)) (PMID 22576368); TG(18:0/16:0/18:1(9Z)) (PMID 22576368); TG(18:0/16:0/20:1(11Z)) (PMID 22576368); TG(18:0/16:0/20:3(5Z,8Z,11Z)) (PMID 22576368); TG(18:0/16:0/22:1(13Z)) (PMID 22576368); TG(18:0/16:0/24:1(15Z)) (PMID 22576368); TG(18:0/16:0/18:2(9Z,12Z)) (PMID 22576368); TG(18:0/16:0/18:3(6Z,9Z,12Z)) (PMID 22576368); TG(18:0/16:0/20:2n6) (PMID 22576368); TG(18:0/16:0/20:3n6) (PMID 22576368); TG(18:0/16:0/20:4(5Z,8Z,11Z,14Z)) (PMID 22576368); TG(18:0/16:0/22:2(13Z,16Z)) (PMID 22576368); TG(18:0/16:0/22:4(7Z,10Z,13Z,16Z)) (PMID 22576368); TG(18:0/16:0/22:5(4Z,7Z,10Z,13Z,16Z)) (PMID 22576368); TG(18:0/16:0/18:4(6Z,9Z,12Z,15Z)) (PMID 22576368); TG(18:0/16:0/20:4(8Z,11Z,14Z,17Z)) (PMID 22576368); TG(18:0/16:0/20:5(5Z,8Z,11Z,14Z,17Z)) (PMID 22576368); TG(18:0/16:0/22:5(7Z,10Z,13Z,16Z,19Z)) (PMID 22576368); TG(18:0/16:0/22:6(4Z,7Z,10Z,13Z,16Z,19Z)) (PMID 22576368); TG(18:0/16:0/O-18:0) (PMID 22576368); TG(18:0/18:0/18:0) (PMID 22576368); TG(18:0/18:0/22:0) (PMID 22576368); TG(18:0/18:0/24:0) (PMID 22576368); TG(18:0/18:0/14:1(9Z)) (PMID 22576368); TG(18:0/18:0/16:1(9Z)) (PMID 22576368); TG(18:0/18:0/20:3(5Z,8Z,11Z)) (PMID 22576368); TG(18:0/18:0/22:1(13Z)) (PMID 22576368); TG(18:0/18:0/24:1(15Z)) (PMID 22576368); TG(18:0/18:0/18:3(6Z,9Z,12Z)) (PMID 22576368); TG(18:0/18:0/20:2n6) (PMID 22576368); TG(18:0/18:0/20:3n6) (PMID 22576368); TG(18:0/18:0/22:2(13Z,16Z)) (PMID 22576368); TG(18:0/18:0/22:4(7Z,10Z,13Z,16Z)) (PMID 22576368); TG(18:0/18:0/22:5(4Z,7Z,10Z,13Z,16Z)) (PMID 22576368)